One subsystem of LPlantarum (Anna-cell/mimeco), a genome-scale metabolic model of an organism or community that the file does not name: 3 reactions and 2 genes.

- H+ + O2 + NADH + phenazine-1-carboxylic acid <=> H2O + CO2 + NAD + 1-hydroxyphenazine in the cytosol. 1-hydroxyphenazine synthase (EC 2.8.3.10), encoded by WP_003641305.1 and WP_003644111.1. KEGG R11578; MetaNetX MNXR114870.
- (3S)-Citryl-CoA <=> H+ + Acetyl-CoA + Oxaloacetate in the cytosol. (3S)-citryl-CoA oxaloacetate-lyase (acetyl-CoA-forming) (EC 4.1.3.34), encoded by WP_003641305.1 and WP_003644111.1. KEGG R00354; MetaNetX MNXR106488.
- H+ + Acetyl-CoA + Citrate => Acetate + (3S)-Citryl-CoA in the cytosol. Acetyl-CoA:citrate CoA-transferase (EC 2.8.3.10), encoded by WP_003641305.1 and WP_003644111.1. KEGG R01323; MetaNetX MNXR106925.

Subsystem: citrate degradation